EMBL GEMs Paenibacillus ihumii AT5: Exchange and demand reactions
Organism: Paenibacillus ihumii AT5
172 reactions.

Boundary reactions, extracellular space, both ways: (R)-Propane-1,2-diol; D-Glucose; H2O; 2',3'-Cyclic AMP; 2',3'-Cyclic CMP; 2',3'-Cyclic GMP; 2',3'-Cyclic UMP; 2-Dehydro-D-gluconate; H+; 2 Hydroxymethyl phenol; 2-Phosphoglycolate; L-Leucine; 3-Oxoadipate; Chloride; L-alanine-D-glutamate-meso-2,6-diaminoheptanedioate-D-alanine; Dextrin; L-Arabinose; L Arabinitol; 4-Aminobutanoate; Acetaldehyde; N-Acetyl-D-glucosamine; Acetate; Choline; Phosphate; Ammonium; Adenine; L-Asparagine; D-Alanine; L-Glutamine; Glycine; L-Serine; L-Threonine; L-Arginine; Allantoin; Cys-Gly; Maltose; Maltotriose; N-Acetyl-D-glucosamine(anhydrous)N-Acetylmuramic acid; D Arabinose; Fe3+; Arbutin; L-Lysine; L-Ascorbate; L-Phenylalanine; Potassium; L-Proline; Beta-Alanine; Cellobiose; Methanol; Butanesulfonate; Butyrate (n-C4:0); Calcium; 1,5-Diaminopentane; Cellulose (n=4 repeating units); Choline sulfate; Magnesium; Mn2+; Co2+; Zinc; Succinate; Formate; Oxalate; CO2; Cu2+; Cu+; O2; L-Glutamate; D-Lactate; Dimethyl sulfide; Dimethyl sulfoxide; Deoxyribose; D-Serine; Celluose (n=500 repeating units, beta-1,4 glc); D-Galacturonate; Ethanolamine; Ethanesulfonate; Ethanol; H2; Fe2+; Enterochelin; D-Fructose; L-Fucose; Fumarate; D-Glucosamine; Reduced glutathione; D Gluconate; D-Glucuronate; Beta-1,3/1,4-glucan (Barley, n=1500, Glc beta1->3,4 Glc); Beta-1,3/1,4-glucan (Barley, n=6, Glc beta1->3,4 Glc); Beta-1,3/1,4-glucan (Barley, n=4, Glc beta1->3,4 Glc); Glycerol 3-phosphate; Glycine betaine; Glycolate; Glycerol; Guanosine; Oxidized glutathione; Hydrogen peroxide; Guanine; Hydrogen sulfide; L-Histidine; 4-Hydroxyphenylacetate; Hydroquinone; Hypoxanthine; Taurine; L-Isoleucine; Isethionic acid; Isethionate; Alpha L Arabinan; Lactose; Laminaribiose; Laminarin (n=30 repeat units, beta -1,3 glc); Maltoheptaose; D-Mannose; Mannotetraose; Two linked disacharide pentapeptide murein units (uncrosslinked, middle of chain); Two disacharide linked murein units, pentapeptide crosslinked tetrapeptide (A2pm->D-ala) (middle of chain); Three disacharide linked murein units (pentapeptide crosslinked tetrapeptide (A2pm->D-ala) tetrapeptide corsslinked tetrapeptide (A2pm->D-ala)) (middle of chain); Two disacharide linked murein units, tetrapeptide corsslinked tetrapeptide (A2pm->D-ala) (middle of chain); Three disacharide linked murein units (tetrapeptide crosslinked tetrapeptide (A2pm->D-ala) & tetrapeptide corsslinked tetrapeptide (A2pm->D-ala)) (middle of chain); Two linked disacharide pentapeptide and tetrapeptide murein units (uncrosslinked, middle of chain); Two linked disacharide tetrapeptide murein units (uncrosslinked, middle of chain); Two linked disacharide tetrapeptide and tripeptide murein units (uncrosslinked, middle of chain); Two linked disacharide pentapeptide and tripeptide murein units (uncrosslinked, middle of chain); L-Methionine; D-Mannitol; Molybdate; Undecaprenyl-diphospho-N-acetylmuramoyl-(N-acetylglucosamine)-L-ala-D-glu-meso-2,6-diaminopimeloyl-D-ala-D-ala; Methanesulfonate; Nitrite; Nitrate; Nitric oxide; Undecaprenyl diphosphate galactose-rhamnose-mannose-abequose-acetyl; Phenylacetic acid; Phthiocerol dimycocerosate A (Mtb); (R)-Pantothenate; Propionate (n-C3:0); O-Phospho-L-serine; Pullulan (n=1200 repeat units, alpha-1,4 and alph-1,6 bounds); Pyruvate; Sulfate; Urate; L-Tryptophan; L-Tyrosine; L-Valine; Raffinose; Spermidine; D-Ribose; L-Rhamnose; Salicin; D-Sorbitol.

Boundary reactions, extracellular space, both ways: Sulfite; Sulfur; Sucrose; Sulfoacetate; Thiamin; Toluene; Trehalose; Thiosulfate; Uracil; Xanthine; Xylan (12 backbone units, 3 glcur side chain); Xylan (4 backbone units, 1 glcur side chain); Xylan (8 backbone units, 2 glcur side chain); Xylotriose; D-Xylose; Xylobiose.

Boundary reactions, cytosol, leaves the system: P-Cresol; 5'-deoxyribose; Bis-molybdopterin guanine dinucleotide; Heme O; Lipoate (protein bound); Siroheme.